One subsystem of 1796620.0 (lanl/friendlyNets), a genome-scale metabolic model of Acutalibacter muris: 3 reactions and 1 gene.
The model file names no subsystems; reactions are grouped by the subsystem or pathway that their identifiers have in BiGG, VMH, KEGG or MetaCyc, so a group may be only a fragment of its pathway.

1. L-Isoleucine:2-oxoglutarate aminotransferase, EC 2.6.1.42
   L-Isoleucine + 2-Oxoglutarate <=> 3MOP + L-Glutamate  (cytosol)
   Genes: WP_066536043.1

2. L-Valine:2-oxoglutarate aminotransferase, EC 2.6.1.42, 2.6.1.6
   L-Valine + 2-Oxoglutarate <=> L-Glutamate + 3-Methyl-2-oxobutanoate  (cytosol)
   Genes: WP_066536043.1

3. L-Leucine:2-oxoglutarate aminotransferase, EC 2.6.1.42, 2.6.1.6, 2.6.1.67
   2-Oxoglutarate + L-Leucine <=> 4MOP + L-Glutamate  (cytosol)
   Genes: WP_066536043.1

Subsystem: Valine, leucine and isoleucine degradation